One subsystem of AGORA2 Enterococcus faecium E4389, a genome-scale metabolic model of Enterococcus faecium E4389, version 2.01: 11 reactions and 12 genes.

1. Meso-diaminopimelate D-dehydrogenase, EC 1.4.1.16
   meso-2,6-Diaminoheptanedioate + Water + Nicotinamide adenine dinucleotide phosphate <-> proton + L-2-Amino-6-oxopimelate + Nicotinamide adenine dinucleotide phosphate - reduced + Ammonium  (cytosol)
   Genes: 1138934.3.826.peg

2. dihydrofolate synthase, EC 6.3.2.12
   ATP + Dihydropteroate + L-glutamate -> ADP + 7,8-Dihydrofolate + proton + hydrogenphosphate  (cytosol)
   Genes: 1138934.3.2115_11_19.peg

3. dihydrofolate reductase, EC 1.5.1.3
   7,8-Dihydrofolate + Nicotinamide adenine dinucleotide phosphate <-> Folate + Nicotinamide adenine dinucleotide phosphate - reduced  (cytosol)
   Genes: OM9_RS04020 or OM9_RS07625 or OM9_RS07035

4. Dihydrofolate Reductase, EC 1.5.1.3
   7,8-Dihydrofolate + proton + Nicotinamide adenine dinucleotide phosphate - reduced <-> Nicotinamide adenine dinucleotide phosphate + 5,6,7,8-Tetrahydrofolate  (cytosol)
   Genes: 1138934.3.118_12.peg or 1138934.3.2686_12.peg or 1138934.3.751_12.peg

5. TetrahydrofolateL-glutamate gamma-ligase (ADP-forming), EC 6.3.2.17
   ATP + L-glutamate + 5,6,7,8-Tetrahydrofolate -> ADP + proton + hydrogenphosphate + Tetrahydrofolyl-[Glu](2)  (cytosol)
   Genes: 1138934.3.2115_11_19.peg

6. Formate-Tetrahydrofolate Ligase, EC 6.3.2.17
   ATP + Formate + 5,6,7,8-Tetrahydrofolate -> 10-Formyltetrahydrofolate + ADP + hydrogenphosphate  (cytosol)
   Genes: OM9_RS05095

7. Folylpolyglutamate Synthetase (10Fthf), EC 6.3.2.17
   10-Formyltetrahydrofolate + ATP + 4 L-glutamate -> 10-formyltetrahydrofolate-[Glu](5) + ADP + 3 Water + proton + hydrogenphosphate  (cytosol)
   Genes: OM9_RS14740 and OM9_RS14740

8. Methenyltetrahydrofolate Cyclohydrolase, EC 3.5.4.9
   Water + 5,10-Methenyltetrahydrofolate <-> 10-Formyltetrahydrofolate + proton  (cytosol)
   Genes: OM9_RS05095 or (OM9_RS09950 and OM9_RS09950)

9. 5-Formethyltetrahydrofolate Cyclo-Ligase, EC 6.3.3.2
   5-formyltetrahydrofolate(2-) + ATP -> ADP + 5,10-Methenyltetrahydrofolate + hydrogenphosphate  (cytosol)
   Genes: OM9_RS07010

10. Methylenetetrahydrofolate Dehydrogenase (NADP), EC 1.5.1.5
   5,10-Methylenetetrahydrofolate + Nicotinamide adenine dinucleotide phosphate <-> 5,10-Methenyltetrahydrofolate + Nicotinamide adenine dinucleotide phosphate - reduced  (cytosol)
   Genes: OM9_RS09950 and OM9_RS09950

11. methylenetetrahydrofolate reductase NADPH2, EC 1.5.1.20
   5-Methyltetrahydrofolate + Nicotinamide adenine dinucleotide phosphate <-> 2 proton + 5,10-Methylenetetrahydrofolate + Nicotinamide adenine dinucleotide phosphate - reduced  (cytosol)

Genes: 1138934.3.826.peg, OM9_RS04020, OM9_RS07625, OM9_RS07035, 1138934.3.118_12.peg, 1138934.3.2686_12.peg, 1138934.3.751_12.peg, 1138934.3.2115_11_19.peg, OM9_RS14740, OM9_RS07010, OM9_RS05095, OM9_RS09950

Subsystem: Folate metabolism